Generic genome-scale metabolic model of Homo sapiens (WalhoutLab/eFPA): Carnitine shuttle (peroxisomal)
Organism: Homo sapiens
8 reactions and 7 genes.

- L-carnitine [cytosol] + malonyl-carnitin [peroxisome] <-> L-carnitine [peroxisome] + malonyl-carnitin [cytosol]. HMR_3027, no gene assigned. PMID 14598172, 18406340, 6361812, 8132483, 1735445, 1988962, 2351134, 2355017, 7892212.
- CoA + malonyl-carnitin <-> L-carnitine + malonyl-CoA in the peroxisome. HMR_3028 (EC 2.3.1.21), encoded by CPT1A or CPT1C or CPT1B. PMID 1735445, 1988962, 2355017, 6361812, 7892212.
- L-carnitine [cytosol] + O-acetylcarnitine [peroxisome] <-> L-carnitine [peroxisome] + O-acetylcarnitine [cytosol]. HMR_3029, encoded by CRAT. PMID 14598172, 1735445, 18406340, 1988962, 2351134, 2355017, 6361812, 7892212, 8132483.
- CoA + O-acetylcarnitine <-> acetyl-CoA + L-carnitine in the peroxisome. HMR_3030 (EC 2.3.1.7), encoded by CRAT. PMID 2351134, 12562770, 14598172, 6361812, 8132483.
- L-carnitine [cytosol] + L-octanoylcarnitine [peroxisome] <-> L-carnitine [peroxisome] + L-octanoylcarnitine [cytosol]. HMR_3033, encoded by SLC25A20 or SLC25A29. PMID 14598172, 18406340, 6361812, 8132483, 1735445, 1988962, 2351134, 2355017, 7892212.
- CoA + L-octanoylcarnitine <-> L-carnitine + octanoyl-CoA in the peroxisome. HMR_3034 (EC 2.3.1.137), encoded by CROT. PMID 1735445, 1988962, 2355017, 6361812, 7892212.
- L-carnitine [cytosol] + O-propanoylcarnitine [peroxisome] <-> L-carnitine [peroxisome] + O-propanoylcarnitine [cytosol]. HMR_3035, encoded by SLC25A20 or SLC25A29.
- CoA + O-propanoylcarnitine <-> L-carnitine + propanoyl-CoA in the peroxisome. HMR_3037 (EC 2.3.1.137), encoded by CRAT. PMID 2351134, 12562770.